Styrene degradation in Oligotropha carboxidovorans (strain ATCC 49405 / DSM 1227 / OM5)
Subsystem of Path2Models BMID000000140297, a genome-scale metabolic model of Oligotropha carboxidovorans (strain ATCC 49405 / DSM 1227 / OM5). It holds 7 reactions and 11 genes.
The model assigns no subsystems; reactions are grouped by the KEGG pathway of their KEGG reaction, so a group may be only a fragment of its pathway. Arrows are two-way because the pipeline did not curate directions.

reaction | equation | compartment | EC | gene rule | PMID
MNXR16161_i: R05509 | acetate + acryloyl-CoA(4-) ⇌ acrylate + acetyl-CoA(4-) | intracellular | 2.8.3.12 | OCAR_6775 or OCAR_7354 or OCAR_7355 | -
MNXR9964_i: Acrylonitrile aminohydrolase | H(+) + 2 H2O + acrylonitrile ⇌ H(+) + acrylate + NH4(+) | intracellular | 3.5.5.1, 3.5.5.5, 3.5.5.7 | - | -
MNXR55043_i: R05551 | H2O + acrylamide ⇌ acrylate + NH4(+) | intracellular | 3.5.1.4, 3.5.1.49 | MetaCyc_GJPZ_621_MONOMER or MetaCyc_GJPZ_664_MONOMER or MetaCyc_GJPZ_2261_MONOMER or MetaCyc_GJPZ_2736_MONOMER or MetaCyc_GJPZ_406_MONOMER | -
MNXR11690_i: acrylamide hydro-lyase | H2O + acrylonitrile ⇌ acrylamide | intracellular | 4.2.1.66, 4.2.1.84 | - | -
MNXR3379_i: 4-Maleylacetoacetate cis-trans-isomerase | 4-maleylacetoacetate ⇌ 4-fumarylacetoacetate(2-) | intracellular | 5.2.1.2 | - | -
MNXR2339_i: 4-fumarylacetoacetate fumarylhydrolase | H2O + 4-fumarylacetoacetate(2-) ⇌ H(+) + acetoacetate + fumarate(2-) | intracellular | 3.7.1.2 | MetaCyc_GJPZ_1504_MONOMER or MetaCyc_GJPZ_1789_MONOMER or MetaCyc_GJPZ_2649_MONOMER | -
MNXR2959_i: Homogentisate:oxygen 1,2-oxidoreductase (decyclizing) | H(+) + 4-maleylacetoacetate ⇌ homogentisate + dioxygen | intracellular | 1.13.11.5 | - | -